A KEGG organism pathway
Organism: Vibrio cholerae O1 2010EL-1786 (Prokaryotes > Bacteria > other Gammaproteobacteria > Vibrio)
Projected from a reference pathway through KEGG orthologs, so not all of it need apply to this organism.
Only part of this genome's gene assignments is listed here.

Genes
* dnaK (Vch1786_I0361): molecular chaperone DnaK [K04043]
* groEL (Vch1786_I2157): chaperonin GroEL [K04077; EC 5.6.1.7]
* groEL (Vch1786_II0510): chaperonin GroEL [K04077; EC 5.6.1.7]
* htpG (Vch1786_I0488): heat shock protein 90 [K04079]
* trnaM (Vch1786_I0050): tRNA Met [K14230]
* trnaM (Vch1786_I1674): tRNA Met [K14230]
* trnaM (Vch1786_I2638): tRNA Met [K14230]
* trnaM (Vch1786_I2640): tRNA Met [K14230]
* trnaM (Vch1786_I2641): tRNA Met [K14230]
* trnaM (Vch1786_I2642): tRNA Met [K14230]
* trnaM (Vch1786_I2821): tRNA Met [K14230]

The pathway described above: Integrated stress response (ISR) signaling pathway - Vibrio cholerae O1 2010EL-1786
KEGG pathway vce04156
Class: Cellular Processes > Cell growth and death
